Fatty acid oxidation in Escherichia coli 3 4870
Subsystem of AGORA2 Escherichia coli 3 4870, a genome-scale metabolic model of Escherichia coli 3 4870, version 2.01. It holds 21 reactions and 21 genes.

1. acetyl-CoA C-acyltransferase (butanoyl-CoA) (r), EC 2.3.1.16
   Acetyl-CoA + Butanoyl-CoA <=> 3-Oxohexanoyl-CoA + CoA  (cytosol)
   Genes: (BC29_RS09665 or BC29_RS02380) or (BC29_RS09665 or BC29_RS02380 or WP_000656027.1 or BC29_RS07565)

2. acetyl-CoA C-acyltransferase (hexanoyl-CoA) (r), EC 2.3.1.16
   Acetyl-CoA + Hexanoyl-CoA (n-C6:0CoA) <=> 3-Oxooctanoyl-CoA + CoA  (cytosol)
   Genes: BC29_RS02380 or BC29_RS09665

3. acetyl-CoA C-acyltransferase (octanoyl-CoA) (r), EC 2.3.1.16
   Acetyl-CoA + Octanoyl-CoA (n-C8:0CoA) <=> 3-Oxodecanoyl-CoA + CoA  (cytosol)
   Genes: BC29_RS02380 or BC29_RS09665

4. acetyl-CoA C-acyltransferase (decanoyl-CoA) (r), EC 2.3.1.16
   Acetyl-CoA + Decanoyl-CoA (n-C10:0CoA) <=> 3-Oxododecanoyl-CoA + CoA  (cytosol)
   Genes: BC29_RS02380 or BC29_RS09665

5. acetyl-CoA C-acyltransferase (dodecanoyl-CoA) (r), EC 2.3.1.16
   Acetyl-CoA + Dodecanoyl-CoA (n-C12:0CoA) <=> 3-Oxotetradecanoyl-CoA + CoA  (cytosol)
   Genes: BC29_RS09665 or BC29_RS02380

6. acetyl-CoA C-acyltransferase (tetradecanoyl-CoA) (r), EC 2.3.1.16
   Acetyl-CoA + Tetradecanoyl-CoA (n-C14:0CoA) <=> 3-oxopalmitoyl-CoA(4-) + CoA  (cytosol)
   Genes: BC29_RS02380 or BC29_RS09665

7. O-Acylcarnitine acylhydrolase
   H2O + O-Acylcarnitine <=> R total + L-Carnitine + H+  (cytosol)
   Genes: BC29_RS19990 or WP_000815433.1

8. crotonobetainyl-CoA: carnitine CoA transferase, EC 2.8.3.21
   L-Carnitine + crotonobetainyl-CoA <=> L-Carnitinyl-CoA + crotonobetaine  (cytosol)
   Genes: BC29_RS23605

9. Butyrobetainyl-CoA conversion to crotonobetainyl-CoA
   gamma-butyrobetainyl-CoA + NAD+ <=> crotonobetainyl-CoA + H+ + NADH  (cytosol)

10. Acylcoa Hydrolase, Cis, Cis-11, 14-Eicosadienoyl Coenzyme A
   cis,cis-11,14-eicosadienoyl-CoA + H2O => CoA + Cis,Cis-11,14-Eicosadienoic Acid + H+  (cytosol)
   Genes: BC29_RS10775 or BC29_RS21920

11. (13Z,16Z)-Docosadi-13,16-enoyl-CoA hydrolase
   (13Z,16Z)-Docosadi-13,16-enoyl-CoA + H2O <=> CoA + 13,16-Docosadienoic acid + 2 H+  (cytosol)
   Genes: BC29_RS10775 or BC29_RS21920

12. fatty-acyl-ACP hydrolase, EC 3.1.2.21
   H2O + Octanoyl-ACP (n-C8:0ACP) => acyl carrier protein + H+ + octanoate (n-C8:0)  (cytosol)
   Genes: BC29_RS10775 or BC29_RS21920

13. Acetyl Coenzyme A Acp Transacylase, EC 2.3.1.38
   acyl carrier protein + Acetyl-CoA <=> Acetyl-ACP + CoA  (cytosol)
   Genes: (BC29_RS18055 or BC29_RS17320) and BC29_RS17340

14. fatty-acyl-ACP hydrolase
   Decanoyl-ACP (n-C10:0ACP) + H2O <=> acyl carrier protein + caprate + H+  (cytosol)
   Genes: BC29_RS10775 or BC29_RS21920

15. Malonyl Coenzyme A-Acp Transacylase, EC 2.3.1.85
   acyl carrier protein + Malonyl-CoA <=> CoA + Malonyl-[acyl-carrier protein]  (cytosol)
   Genes: BC29_RS18050 or BC29_RS29385 or BC29_RS17335

16. (3S)-3-Hydroxyacyl-CoA:NAD+ oxidoreductase
   (S)-3-Hydroxyacyl-CoA + NAD+ <=> 3-Oxoacyl-CoA + H+ + NADH  (cytosol)
   Genes: BC29_RS09670 or BC29_RS02375

17. Palmitoyl Coenzyme A Hydrolase, EC 3.1.2.2
   clupanodonyl CoA + H2O => clupanodonic acid + CoA + H+  (cytosol)
   Genes: BC29_RS21920 or BC29_RS10775

18. Palmitoyl Coenzyme A Hydrolase, EC 3.1.2.2
   11Z,14Z,17Z-Eicosatrienoyl Coenzyme A + H2O => 11,14,17-Eicosatrienoic acid + CoA + H+  (cytosol)
   Genes: BC29_RS21920 or BC29_RS10775

19. Palmitoyl Coenzyme A Hydrolase, EC 3.1.2.2
   adrenyl coenzyme A + H2O => adrenic acid + CoA + H+  (cytosol)
   Genes: BC29_RS10775 or BC29_RS21920

20. Palmitoyl-CoA:retinol O-acyltransferase
   O2 + Palmitoyl-CoA (n-C16:0CoA) + All-trans-Retinol => Retinyl Palmitate + CoA + H2O  (cytosol)
   Genes: BC29_RS09875 or WP_000086716.1 or WP_000582946.1

21. (5-Glutamyl)-Peptide:Amino-Acid 5-Glutamyltransferase Arachidonic Acid Metabolism, EC 3.4.19.14
   H2O + leukotriene C4(2-) <=> L-glutamate + Leukotriene D4  (cytosol)
   Genes: WP_000568414.1

Genes: BC29_RS09665, BC29_RS02380, WP_000656027.1, BC29_RS07565, BC29_RS19990, WP_000815433.1, BC29_RS18055, BC29_RS17320, BC29_RS17340, BC29_RS10775, BC29_RS21920, BC29_RS23605, BC29_RS09670, BC29_RS02375, BC29_RS18050, BC29_RS29385, BC29_RS17335, BC29_RS09875, WP_000086716.1, WP_000582946.1, WP_000568414.1